Citrate cycle (TCA cycle) in Leptospira alexanderi
Subsystem of 100053.8 (emmamglass/ProbioticsAndWomensHealth), a genome-scale metabolic model of Leptospira alexanderi. It holds 12 reactions and 16 genes.
The model file names no subsystems; reactions are grouped by the subsystem or pathway that their identifiers have in BiGG, VMH, KEGG or MetaCyc, so a group may be only a fragment of its pathway.
The model names genes by KEGG entries, such as caba:SBC2_75270. These are probably homologs, not this organism's own genes.

1. Complex_II, EC 1.3.5.1
   Q + Succinate ⇌ Fumarate + QH2  (cytosol)
   Genes: caba:SBC2_75270 or lmay:DPV73_15285 or lmay:DPV73_15295 or lmay:DPV73_15290

2. Fumarate Hydratase, EC 4.2.1.2
   L-Malate ⇌ H2O + Fumarate  (cytosol)
   Genes: lmay:DPV73_04685

3. Succinate Thiokinase, EC 6.2.1.5
   ATP + CoA + Succinate ⇌ ADP + Phosphate + Succinyl-CoA  (cytosol)
   Genes: lil:LA_1102 or lmay:DPV73_00530

4. 2-oxoacid dehydrogenase family protein, EC 2.3.1.61
   Succinyl-CoA + Dihydrolipoamide-E ⇌ S-Succinyldihydrolipoamide-E + CoA  (cytosol)
   Genes: lwl:FHG68_13580

5. 2-oxoglutarate dehydrogenase E1 component, putative / oxoglutarate decarboxylase, putative / alpha-ketoglutaric dehydrogenase, putative, EC 1.2.4.2
   Enzyme N6-(lipoyl)lysine + 3-Carboxy-1-hydroxypropyl-ThPP ⇌ S-Succinyldihydrolipoamide-E + TPP  (cytosol)
   Genes: lwl:FHG68_13570

6. 2-Oxoglutarate Dehydrogenase E1 Component, Putative / Oxoglutarate Decarboxylase, Putative / Alpha-Ketoglutaric Dehydrogenase, Putative, EC 1.2.4.2
   2-Oxoglutarate + TPP + H+ → 3-Carboxy-1-hydroxypropyl-ThPP + CO2  (cytosol)
   Genes: lwl:FHG68_13570

7. Malate Dehydrogenase (Nad), EC 1.1.1.299, 1.1.1.37
   NAD + L-Malate ⇌ NADH + Oxaloacetate + H+  (cytosol)
   Genes: lmay:DPV73_13685

8. Citrate Synthase, EC 2.3.3.1, 2.3.3.16, 2.3.3.3
   H2O + Acetyl-CoA + Oxaloacetate → CoA + H+ + Citrate  (cytosol)
   Genes: lwl:FHG68_04230 or lwl:FHG68_02260

9. Aconitate Hydratase, EC 4.2.1.3, 4.2.1.4
   Citrate ⇌ H2O + cis-Aconitate  (cytosol)
   Genes: hyf:DTO96_101282 or lwl:FHG68_20685

10. Aconitate Hydratase, Cytoplasmic, Putative / Citrate Hydro-Lyase/Aconitase, Putative, EC 4.2.1.3
   cis-Aconitate + H2O ⇌ Isocitrate  (cytosol)
   Genes: hyf:DTO96_101282 or lwl:FHG68_20685

11. Isocitrate:Nadp+ Oxidoreductase, EC 1.1.1.42
   Isocitrate + NADP ⇌ NADPH + H+ + Oxalosuccinate  (cytosol)
   Genes: lmay:DPV73_06685 or lmay:DPV73_04355

12. IDH (ambiguous), EC 1.1.1.42, 4.1.1.-
   Oxalosuccinate + H+ → CO2 + 2-Oxoglutarate  (cytosol)
   Genes: lmay:DPV73_06685 or lmay:DPV73_04355

Genes: lwl:FHG68_13570, lmay:DPV73_06685, lmay:DPV73_04355, hyf:DTO96_101282, lwl:FHG68_20685, lwl:FHG68_04230, lwl:FHG68_02260, caba:SBC2_75270, lmay:DPV73_15285, lmay:DPV73_15295, lmay:DPV73_15290, lil:LA_1102, lmay:DPV73_00530, lmay:DPV73_13685, lwl:FHG68_13580, lmay:DPV73_04685